AGORA2 Lachnoclostridium nov ERR2230115: Urea cycle
Organism: Lachnoclostridium nov ERR2230115
6 reactions and 5 genes.
Reactions are grouped by the subsystem they have in other AGORA2 strains.

reaction | equation | compartment | EC | gene rule | PMID
ACGS: N-acetylglutamate synthase | Acetyl-CoA + L-glutamate -> N-acetyl-L-glutamate(2-) + CoA + H+ | cytoplasm | 2.3.1.1 | ERR2230115.contigs.RAST.CDS.2733 | -
AGPR: N-acetyl-g-glutamyl-phosphate reductase | 2-acetamido-5-oxopentanoate + NADP+ + phosphate <-> N-acetyl-L-gamma-glutamyl phosphate(3-) + H+ + NADPH | cytoplasm | 1.2.1.38 | ERR2230115.contigs.RAST.CDS.2732 | -
G5SADs: L-Glutamate 5-Semialdehyde Dehydratase (Spontaneous) | L-Glutamate 5-semialdehyde -> 1-Pyrroline-5-carboxylate + H2O + H+ | cytoplasm | - | - | -
OCBT: ornithine carbamoyltransferase | Carbamoyl phosphate + Ornithine <-> L-citrulline + H+ + phosphate | cytoplasm | 2.1.3.3 | ERR2230115.contigs.RAST.CDS.1100 | -
ORNDC: Ornithine Decarboxylase | H+ + Ornithine -> CO2 + Putrescine | cytoplasm | 4.1.1.17 | ERR2230115.contigs.RAST.CDS.1541 | -
SPMS: Spermidine Synthase | S-Adenosylmethioninamine + Putrescine -> 5-Methylthioadenosine + H+ + Spermidine | cytoplasm | 2.5.1.16 | ERR2230115.contigs.RAST.CDS.2634 | -

Genes: ERR2230115.contigs.RAST.CDS.2733, ERR2230115.contigs.RAST.CDS.2732, ERR2230115.contigs.RAST.CDS.1100, ERR2230115.contigs.RAST.CDS.1541, ERR2230115.contigs.RAST.CDS.2634